Isolated in Homo sapiens
Subsystem of blankName (saracardoso/Metabolic_Models), a genome-scale metabolic model of Homo sapiens. It holds 21 reactions and 474 genes.

1. MAR08643, EC 3.1.1.1, 3.1.1.84, 3.1.1.56
   cocaine + H2O → benzoate + ecgonine-methyl ester + H+  (cytosol)
   Genes: CES5A or CES3 or CES2 or CES1 Closed in the default model.

2. MAR08645, EC 3.1.1.84
   cocaine + H2O → benzoate + ecgonine-methyl ester + H+  (endoplasmic reticulum)
   Genes: CES2

3. MAR09465, EC 3.2.1.10
   H2O + isomaltose → 2 glucose  (extracellular)
   Genes: SI
   Evidence: PMID 17194452 Closed in the default model.

4. MAR09474, EC 2.1.1.6
   hippurate + SAM → H+ + O-methylhippurate + SAH  (cytosol)
   Genes: COMT or LRRC51 or TOMT
   Evidence: PMID 4436409

5. MAR09483, EC 3.4.21.59
   2 H2O + kinetensin → kinetensin 1-3 + kinetensin 4-8 + leucine  (extracellular)
   Genes: TPSD1 or TPSAB1 or TPSB2
   Evidence: PMID 1800960 Closed in the default model.

6. MAR09801, EC 2.7.1.81
   GTP + L-hydroxylysine ⇌ GDP + 5-Phosphonooxy-L-lysine  (cytosol)
   Genes: HYKK

7. MAR09807, EC 4.2.3.134
   H2O + 5-Phosphonooxy-L-lysine → 2-aminoadipate 6-semialdehyde + H+ + NH3 + Pi  (cytosol)
   Genes: PHYKPL

8. MAR09556, EC 3.2.1.23
   H2O + lactose-6-phosphate → lactose + Pi  (extracellular)
   Genes: LCT and GLB1L and GLB1 and TMPPE
   Evidence: PMID 3109378 Closed in the default model.

9. MAR09561
   H2O + retinyl palmitate → H+ + palmitate + retinol  (extracellular)
   Genes: CLPS
   Evidence: PMID 10769148, 8017323

10. MAR09571, EC 2.3.2.2
   gamma-glutamyl-beta-cyanoalanine + H2O → glutamate + H+ + L-3-cyanoalanine  (extracellular)
   Genes: GGT5 or GGT1 or GGTLC2 or GGT7 or GGT2P or GGT6 or GGTLC3
   Evidence: PMID 1968061 Closed in the default model.

11. MAR09572, EC 2.3.2.2
   glutamate + 2 H+ + L-3-cyanoalanine → CO2 + gamma-glutamyl-3-aminopropiononitrile + H2O  (extracellular)
   Genes: GGT5 or GGT1 or GGTLC2 or GGT7 or GGT2P or GGT6 or GGTLC3
   Evidence: PMID 1968061 Closed in the default model.

12. Formation of Alanylalanine (MAR09798), EC 6.3.2.4
   ATP + 2 D-alanine → ADP + H+ + Pi + D-alanyl-D-alanine  (cytosol) Closed in the default model.

13. Hydrolysis of Alanylalanine (MAR06861)
   H2O + D-alanyl-D-alanine → 2 alanine  (cytosol)
   Genes: CNDP2 or CNDP1
   Evidence: PMID 6993048, 4652039, 4919261, 20178671, 12473676 Closed in the default model.

14. MAR09488, EC 2.7.11.19
   2 [phosphorylase B] + 4 ATP → [phosphorylase A] + 4 ADP  (cytosol)
   Genes: (PHKA1 and PHKB and PHKG1) or PHKA2 or CALM2 or PHKG2 or CALM3 or CALM1

15. MAR09489, EC 3.1.3.17
   [phosphorylase A] + 4 H2O → 2 [phosphorylase B] + 4 H+ + 4 Pi  (cytosol)

16. MAR09493, EC 2.7.11.18
   MAM00190c + ATP → [myosin light chain]-phosphate + ADP  (cytosol)
   Genes: MYLK or MYLK2 or OBSL1 or MYLK3 or MYLK4 Closed in the default model.

17. MAR09494, EC 3.1.3.53
   [myosin light chain]-phosphate + H2O → MAM00190c + H+ + Pi  (cytosol) Closed in the default model.

18. MAR09516, EC 3.1.3.43
   [pyruvate dehydrogenase (acetyl transferring)]-phosphate + H2O → [pyruvate dehydrogenase (acetyl transferring)] + Pi  (cytosol)
   Genes: PDP1 or PDP2

19. MAR09517, EC 2.7.11.2
   [pyruvate dehydrogenase (acetyl transferring)] + ATP → [pyruvate dehydrogenase (acetyl transferring)]-phosphate + ADP + H+  (cytosol)
   Genes: PDK4 or PDK2 or PDK3 or PDK1

20. MAR09577, EC 2.7.11.1, 2.7.11.8, 2.7.11.9, 2.7.11.10, 2.7.11.11, 2.7.11.12, 2.7.11.13, 2.7.11.17, 2.7.11.21, 2.7.11.22, 2.7.11.24, 2.7.11.25, 2.7.11.30, 2.7.12.1, 2.7.12.2
   [protein] + ATP → ADP + phosphoprotein  (cytosol)
   Genes: (TGFBR1 and TGFBR2) or (IKBKB and CHUK) or (TRPM7 and TRPM6) or (CSNK2A2 and CSNK2A1) or (CDK8 and CDK19) or (RAF1 and BRAF) or CAMKK1 or PRKAR2B or MAP3K14 or MAP3K9 or CDKL3 or MARK4 or CDKL5 or CAMK1G or CDK11A or DYRK4 or MAP4K3 or MAP4K5 or CLK1 or PRKCH or VRK2 or MAP2K3 or DAPK2 or TRIO or MAPK9 or EIF2AK2 or CDK14 or CAMK2B or RIOK2 or CDK17 or WNK1 or HIPK2 or PKN2 or MAP2K4 or SLK or PRKCQ or CDK13 or PRKCZ or ROCK1 or MAST4 or MAPK6 or TESK2 or CSNK2A2 or CAMK2A or MAP4K4 or RPS6KA2 or MYO3B or PRKACA or RPS6KA6 or SPEG or MARK2 or STK10 or MAP3K13 or NUAK1 or MARK3 or MAP2K7 or PAK3 or ARAF or MKNK1 or MOK or STK17B or ULK2 or MAP3K4 or MAST2 or EIF2AK1 or NLK or AURKA or MAPKAPK5 or IRAK3 or MAP3K20 or MAP3K1 or MYO3A or SRPK1 or CDC7 or MAST3 or MKNK2 or MAPK1 or CDKL1 or VRK1 or RPS6KA5 or SGK2 or STK4 or CSNK2A1 or PAK5 or RIOK3 or PIM2 or CDK16 or STK24 or MAPK3 or SGK3 or RIPK2 or STK3 or MAP4K1 or DMPK or VRK3 or AURKC or DYRK1B or AKT2 or PRKD2 or MAST1 or CDK6 or PRKAG2 or LIMK1 or TESK1 or MAPK8 or BMPR1A or MAP3K8 or RPS6KB1 or PRKAR1A or MAP2K6 or MAPK10 or HIPK3 or CAMKK2 or MAK or MAPK14 or STK38 or CILK1 or PRP4K or TTK or CERT1 or CLK4 or CSNK1A1 or PRKAR2A or NEK11 or MAPKAPK3 or ACVR2B or NEK4 or ACVR1 or STK16 or PASK or STK25 or PRKD3 or AAK1 or MARK1 or AKT3 or CDK18 or NEK2 or RPS6KA1 or STK11 or SGK1 or NEK6 or NEK9 or MASTL or ACVR2A or CIT or PKN1 or CDK2 or ACVR1C or RIOK1 or GTF2F1 or STK35 or WNK4 or PRKCG or MAP2K2 or DYRK2 or PKMYT1 or EIF2AK4 or RIPK3 or PRKCSH or STK33 or PAK4 or MAP3K10 or PNCK or LATS1 or PRKAB2 or PRKAA1 or DSTYK or DCLK1 or CSNK1G2 or CDK7 or IRAK2 or CAMK1 or ROCK2 or ERN2 or STK26 or TAOK3 or SRPK2 or MAP3K7 or AMHR2 or CDK4 or ACVR1B or NEK3 or RPS6KC1 or CDK9 or PIM1 or RIPK1 or NEK1 or MAP2K5 or PAK6 or CDK15 or PRKG2 or BMPR1B or BMP2K or CDKL2 or ACVRL1 or MAP3K12 or TSSK4 or ULK3 or PDPK1 or MINK1 or CSNK1D or MAPK4 or HUNK or AKT1 or PLK4 or MAP3K6 or PRKACB or DYRK3 or MAP3K21 or CDC42BPA or CAMK2D or PLK2 or MYLK4 or TLK2 or CASK or TAF1 or PSKH2 or CAMK2G or PAK1 or ATM or CHEK1 or TAOK2 or LATS2 or CSNK1G3 or NEK7 or UHMK1 or CAMK4 or STK32B or PRKCA or LRRK1 or TNIK or TTN or CDK20 or MAPK13 or BUB1B or SMG1 or DYRK1A or PINK1 or PSKH1 or KALRN or PKN3 or BRSK1 or TAOK1 or SIK3 or NEK8 or RPS6KA4 or PRKAA2 or TSSK3 or MAPKAPK2 or HIPK1 or STK36 or NUAK2 or PRKCI or SNRK or PRKCD or STK17A or CDK5 or FASTK or PRKACG or WNK2 or MELK or STK32C or ILK or WEE1 or MAPK7 or PRKCB or PLK1 or CDK12 or DAPK3 or ULK4 or MAP4K2 or PBK or MLKL or MAP2K1 or CSNK1G1 or STK32A or BUB1 or MAP3K2 or SIK2 or CDK1 or DCLK2 or PRKCE or CDC42BPG or EIF2AK3 or TP53RK or MOS or OXSR1 or MAP3K11 or PLK3 or BRSK2 or ATR or RPS6KB2 or CLK2 or ULK1 or RPS6KA3 or TSSK6 or ERN1 or GAK or AURKB or CLK3 or CSNK1A1L or PAK2 or MAP3K15 or MAPK15 or LMTK1 or LIMK2 or CAMK1D or RIPK4 or TBK1 or CHEK2 or PRKX or IRAK1 or PRKD1 or SRPK3 or CDK10 or MAPK11 or PRKG1 or BCR or MAPK12 or PRKAR1B or SBK1 or LRRK2 or STK31 or PIK3R4 or WNK3 or DAPK1 or NEK5 or MAP3K5 or IRAK4 or PIM3 or TLK1 or STK39 or CDC42BPB or MAP3K3 or BMPR2 or WHR1 or CSNK2B or CDKL4 or TSSK2 or STK38L or TSSK1B or CSNK1E or WEE2 or CDK11B or CDK3 or PRKDC or IKBKE Closed in the default model.

21. MAR09578, EC 3.1.3.16
   H2O + phosphoprotein → [protein] + H+ + Pi  (cytosol)
   Genes: (PPP3CA and PPP3R1) or (PPP2R1A and PPP2CA) or (PPP2CB and PPP2R1A and PPP2R2A) or PPP5C or PHLPP2 or CTDP1 or PPP2R3A or PPP2R2C or DUSP13B or DUSP12 or PHLPP1 or SSH1 or PPEF1 or PPM1F or CDKN3 or PPM1A or PPP3CB or DUSP3 or PTPMT1 or DUSP16 or EPM2A or DUSP22 or PPM1G or PPP6C or PPP1R3C or DUSP1 or DUSP4 or PPP3CC or RPAP2 or STYXL1 or DUSP9 or PPP1R1B or ILKAP or DUSP26 or PPP1R1A or PPP2R1B or PPM1B or DUSP5 or DUSP6 or SSH2 or DUSP10 or DUSP11 or CTDSP1 or CTDSPL or DUSP15 or PPP4C or PPP1R3A or PPEF2 or PPP2R2B or DUSP2 or DUSP23 or SSU72 or DUSP19 or PPM1K or DUSP7 or PPM1M or UBLCP1 or DUSP18 or PPP2R3B or PPM1D or PPP1CA or SSH3 or PPM1E or CTDSP2 or PPP1R2 or DUSP8 or PPP1CC or PPP3R2 or DUSP28 or DUSP29 or DUSP21 or STYXL2 or PPP1CB or PGAM5 or DUSP14 Closed in the default model.